Vibrio_SEED_model (ashi198/FBA_analysis): Reactions with no subsystem (part 1 of 3)
Organism: an organism or community that the file does not name
392 reactions and 280 genes.

- S-Adenosyl-L-methionine + S + Dethiobiotin => L-Methionine + H+ + BIOT + 5'-Deoxyadenosine in the cytosol_0. Biotin synthase (EC 2.8.1.6), encoded by fig|6666666.1014822.peg.4571.
- H2O + Gly-Met <=> Glycine + L-Methionine in the cytosol_0. aminopeptidase (EC 3.4.13.18), encoded by fig|6666666.1014822.peg.2354 or fig|6666666.1014822.peg.241 or fig|6666666.1014822.peg.3993 or fig|6666666.1014822.peg.1367 or fig|6666666.1014822.peg.129 or fig|6666666.1014822.peg.842 or fig|6666666.1014822.peg.129.
- H2O + gly-asp-L <=> Glycine + L-Aspartate in the cytosol_0. aminopeptidase (EC 3.4.13.18), encoded by fig|6666666.1014822.peg.2354 or fig|6666666.1014822.peg.241 or fig|6666666.1014822.peg.3993 or fig|6666666.1014822.peg.1367 or fig|6666666.1014822.peg.129 or fig|6666666.1014822.peg.842 or fig|6666666.1014822.peg.129.
- H2O + Gly-Phe <=> Glycine + L-Phenylalanine in the cytosol_0. Gly-Phe aminopeptidase (EC 3.4.11.2), encoded by fig|6666666.1014822.peg.2354 or fig|6666666.1014822.peg.241 or fig|6666666.1014822.peg.3993 or fig|6666666.1014822.peg.1367 or fig|6666666.1014822.peg.129 or fig|6666666.1014822.peg.842 or fig|6666666.1014822.peg.129.
- H2O + L-alanylglycine <=> Glycine + L-Alanine in the cytosol_0. aminopeptidase (EC 3.4.13.18), encoded by fig|6666666.1014822.peg.2354 or fig|6666666.1014822.peg.241 or fig|6666666.1014822.peg.3993 or fig|6666666.1014822.peg.1367 or fig|6666666.1014822.peg.129 or fig|6666666.1014822.peg.842 or fig|6666666.1014822.peg.129.
- H2O + Gly-Tyr <=> Glycine + L-Tyrosine in the cytosol_0. Gly-Try aminopeptidase (EC 3.4.11.2), encoded by fig|6666666.1014822.peg.2354 or fig|6666666.1014822.peg.241 or fig|6666666.1014822.peg.3993 or fig|6666666.1014822.peg.1367 or fig|6666666.1014822.peg.129 or fig|6666666.1014822.peg.842 or fig|6666666.1014822.peg.129.
- H2O + Gly-Gln <=> Glycine + L-Glutamine in the cytosol_0. aminopeptidase (EC 3.4.13.18), encoded by fig|6666666.1014822.peg.2354 or fig|6666666.1014822.peg.241 or fig|6666666.1014822.peg.3993 or fig|6666666.1014822.peg.1367 or fig|6666666.1014822.peg.129 or fig|6666666.1014822.peg.842 or fig|6666666.1014822.peg.129.
- H2O + Gly-Cys <=> Glycine + L-Cysteine in the cytosol_0. Gly-Cys aminopeptidase (EC 3.4.11.2), encoded by fig|6666666.1014822.peg.2354 or fig|6666666.1014822.peg.241 or fig|6666666.1014822.peg.3993 or fig|6666666.1014822.peg.1367 or fig|6666666.1014822.peg.129 or fig|6666666.1014822.peg.842 or fig|6666666.1014822.peg.129.
- H2O + gly-glu-L <=> L-Glutamate + Glycine in the cytosol_0. methionyl aminopeptidase, encoded by fig|6666666.1014822.peg.2354 or fig|6666666.1014822.peg.241 or fig|6666666.1014822.peg.3993 or fig|6666666.1014822.peg.1367 or fig|6666666.1014822.peg.129 or fig|6666666.1014822.peg.842 or fig|6666666.1014822.peg.129.
- ATP + L-Glutamate + 10-Formyltetrahydrofolate => ADP + Phosphate + H+ + 10-Formyl-THF-L-glutamate in the cytosol_0. 10-Formyltetrahydrofolate:L-glutamate ligase (ADP-forming) (EC 6.3.2.12, 6.3.2.17), encoded by fig|6666666.1014822.peg.2507 and fig|6666666.1014822.peg.2507.
- H2O + ala-L-glu-L <=> L-Glutamate + L-Alanine in the cytosol_0. methionyl aminopeptidase, encoded by fig|6666666.1014822.peg.2354 or fig|6666666.1014822.peg.241 or fig|6666666.1014822.peg.3993 or fig|6666666.1014822.peg.1367 or fig|6666666.1014822.peg.129 or fig|6666666.1014822.peg.842 or fig|6666666.1014822.peg.129.
- 2-Oxoglutarate + 4-Hydroxy-L-glutamate <=> L-Glutamate + 4-Hydroxy-2-oxoglutarate in the cytosol_0. 4-Hydroxy-L-glutamate:2-oxoglutarate aminotransferase (EC 2.6.1.23), encoded by fig|6666666.1014822.peg.3825 or fig|6666666.1014822.peg.1864 or fig|6666666.1014822.peg.298.
- L-Glutamate + H+ + L-3-Cyanoalanine => H2O + CO2 + gamma-Glutamyl-3-aminopropiononitrile in the cytosol_0. gamma glutamyltranspeptidase family protein (EC 2.3.2.2), encoded by fig|6666666.1014822.peg.5175 or fig|6666666.1014822.peg.1393 or fig|6666666.1014822.peg.1955.
- ATP + L-Glutamate + H+ <=> ADP + L-Glutamyl 1-phosphate in the cytosol_0. ATP:L-glutamate 1-phosphotransferase (EC 2.7.2.13), encoded by fig|6666666.1014822.peg.2061.
- 0.00309647 2-Demethylmenaquinone 8 + 0.00309647 5-Methyltetrahydrofolate + 0.154519 L-Phenylalanine + 40.1102 ATP + 0.00309647 Spermidine + 0.00309647 TPP + 0.010648 Phosphatidylglycerol dioctadecanoyl + 0.0472019 L-Tryptophan + 0.0160207 dCTP + 0.00309647 ACP + 0.0160207 dATP + 0.010648 Dianteisoheptadecanoylphosphatidylglycerol + 0.00309647 Calomide + 0.00309647 CoA + 0.241799 L-Isoleucine + 0.0160207 TTP + 0.246697 L-Arginine + DNA replication + 0.00309647 Ca2+ + 0.0908319 UTP + 0.00309647 Putrescine + 0.0841036 CTP + 0.010648 Isoheptadecanoylcardiolipin (B. subtilis) + 0.0761465 L-Cysteine + 0.211073 L-Threonine + 0.00309647 Ubiquinone-8 + 0.352233 L-Valine + 0.00309647 Zn2+ + RNA transcription + 0.0160207 dGTP + 0.00309647 NADP + 0.00309647 Tetrahydrofolate + 0.00309647 FAD + 35.5403 H2O + 0.219088 L-Glutamate + 0.50987 Glycine + 0.184355 L-Proline + 0.00309647 Mg + 0.00309647 10-Formyltetrahydrofolate + 0.0250106 Peptidoglycan polymer (n subunits) + 0.00309647 GSH + 0.00309647 K+ + 0.127801 L-Methionine + 0.200831 L-Aspartate + 0.010648 Dianteisoheptadecanoylphosphatidylethanolamine + Protein biosynthesis + 0.00309647 Cl- + 0.0250106 Bactoprenyl diphosphate + 0.00309647 Riboflavin + 0.0250106 core oligosaccharide lipid A + 0.010648 Diisoheptadecanoylphosphatidylethanolamine + 0.285438 L-Lysine + 0.00309647 fe3 + 0.00309647 NAD + 0.219088 L-Glutamine + 0.135407 GTP + 0.179456 L-Serine + 0.427934 L-Alanine + 0.00309647 Fe2+ + 0.200831 L-Asparagine + 0.120677 L-Tyrosine + 0.0792636 L-Histidine + 0.375389 L-Leucine + 0.00309647 S-Adenosyl-L-methionine + 0.00309647 Cu2+ + 0.00309647 Co2+ + 0.010648 Stearoylcardiolipin (B. subtilis) + 0.00309647 Mn2+ + 0.010648 Anteisoheptadecanoylcardiolipin (B. subtilis) + 0.00309647 Siroheme + 0.00309647 Menaquinone 8 + 0.00309647 Pyridoxal phosphate + 0.00309647 Heme + 0.010648 phosphatidylethanolamine dioctadecanoyl + 0.010648 Diisoheptadecanoylphosphatidylglycerol + 0.00309647 Sulfate => 0.00309647 Cobinamide + 0.00309647 apo-ACP + 39.9969 Phosphate + 0.484601 PPi + 0.0250106 Peptidoglycan polymer (n-1 subunits) + Biomass + 40 H+ + 40 ADP + 0.00309647 Dimethylbenzimidazole in the cytosol_0. GramNegativeBiomass auto biomass, no gene assigned.
- Undecaprenyl-diphospho-N-acetylmuramoyl--N-acetylglucosamine-L-ala-D-glu-meso-2-6-diaminopimeloyl-D-ala-D-ala + Peptidoglycan polymer (n-1 subunits) <=> Bactoprenyl diphosphate + Peptidoglycan polymer (n subunits) in the cytosol_0. Peptidoglycan subunit synthesis, encoded by fig|6666666.1014822.peg.2161 or fig|6666666.1014822.peg.98.
- H2O + ala-L-Thr-L <=> L-Alanine + L-Threonine in the cytosol_0. methionyl aminopeptidase, encoded by fig|6666666.1014822.peg.2354 or fig|6666666.1014822.peg.241 or fig|6666666.1014822.peg.3993 or fig|6666666.1014822.peg.1367 or fig|6666666.1014822.peg.129 or fig|6666666.1014822.peg.842 or fig|6666666.1014822.peg.129.
- H2O + Ala-Gln <=> L-Alanine + L-Glutamine in the cytosol_0. aminopeptidase (EC 3.4.13.18), encoded by fig|6666666.1014822.peg.2354 or fig|6666666.1014822.peg.241 or fig|6666666.1014822.peg.3993 or fig|6666666.1014822.peg.1367 or fig|6666666.1014822.peg.129 or fig|6666666.1014822.peg.842 or fig|6666666.1014822.peg.129.
- H2O + ala-L-asp-L <=> L-Alanine + L-Aspartate in the cytosol_0. aminopeptidase (EC 3.4.13.18), encoded by fig|6666666.1014822.peg.2354 or fig|6666666.1014822.peg.241 or fig|6666666.1014822.peg.3993 or fig|6666666.1014822.peg.1367 or fig|6666666.1014822.peg.129 or fig|6666666.1014822.peg.842 or fig|6666666.1014822.peg.129.
- H2O + Ala-His <=> L-Alanine + L-Histidine in the cytosol_0. aminopeptidase (EC 3.4.13.18), encoded by fig|6666666.1014822.peg.2354 or fig|6666666.1014822.peg.241 or fig|6666666.1014822.peg.3993 or fig|6666666.1014822.peg.1367 or fig|6666666.1014822.peg.129 or fig|6666666.1014822.peg.842 or fig|6666666.1014822.peg.129.
- H2O + H+ + met-L-ala-L <=> L-Alanine + L-Methionine in the cytosol_0. methionyl aminopeptidase, encoded by fig|6666666.1014822.peg.2354 or fig|6666666.1014822.peg.241 or fig|6666666.1014822.peg.3993 or fig|6666666.1014822.peg.1367 or fig|6666666.1014822.peg.129 or fig|6666666.1014822.peg.842 or fig|6666666.1014822.peg.129.
- H2O + 2 NAD + L-Histidinol <=> 2 NADH + 3 H+ + L-Histidine in the cytosol_0. L-Histidinol:NAD+ oxidoreductase (EC 1.1.1.23), encoded by fig|6666666.1014822.peg.4585.
- H2O + Gly-Leu <=> Glycine + L-Leucine in the cytosol_0. Gly-Leu aminopeptidase (EC 3.4.11.2), encoded by fig|6666666.1014822.peg.2354 or fig|6666666.1014822.peg.241 or fig|6666666.1014822.peg.3993 or fig|6666666.1014822.peg.1367 or fig|6666666.1014822.peg.129 or fig|6666666.1014822.peg.842 or fig|6666666.1014822.peg.129.
- H2O + Glycodeoxycholate <=> Glycine + Deoxycholate in the cytosol_0. Glycodeoxycholate amidohydrolase (EC 3.5.1.24), encoded by fig|6666666.1014822.peg.4706.
- H2O + gly-asn-L <=> Glycine + L-Asparagine in the cytosol_0. methionyl aminopeptidase, encoded by fig|6666666.1014822.peg.2354 or fig|6666666.1014822.peg.241 or fig|6666666.1014822.peg.3993 or fig|6666666.1014822.peg.1367 or fig|6666666.1014822.peg.129 or fig|6666666.1014822.peg.842 or fig|6666666.1014822.peg.129.
- H2O + Taurodeoxycholate <=> Taurine + Deoxycholate in the cytosol_0. Taurodeoxycholate amidohydrolase (EC 3.5.1.24), encoded by fig|6666666.1014822.peg.4706.
- ATP + L-Tyrosine + L-Cysteine + 1-deoxy-D-xylulose5-phosphate => H2O + CO2 + PPi + AMP + L-Alanine + 2 H+ + 4-Methyl-5--2-phosphoethyl-thiazole + 4-Hydroxy-benzylalcohol in the cytosol_0. thiazole phosphate synthesis, encoded by unknown genes and fig|6666666.1014822.peg.2884 and fig|6666666.1014822.peg.1966.
- Succinate + H+ + Cystathionine <=> L-Cysteine + O-Succinyl-L-homoserine in the cytosol_0. O-Succinyl-L-homoserine succinate-lyase (adding cysteine) (EC 2.5.1.48), encoded by fig|6666666.1014822.peg.82.
- O2 + L-Phenylalanine + Tetrahydrobiopterin => L-Tyrosine + 4a-Hydroxytetrahydrobiopterin in the cytosol_0. L phenylalanine tetrahydrobiopterin oxygen oxidoreductase4 hydroxylating (EC 1.14.16.1), encoded by fig|6666666.1014822.peg.3856.
- 4a-Hydroxytetrahydrobiopterin <=> H2O + Dihydrobiopterin in the cytosol_0. 4a-hydroxytetrahydrobiopterin hydro-lyase (EC 4.2.1.96), encoded by fig|6666666.1014822.peg.3855.
- 2 H2O + 2 H+ + Methylenediurea <=> CO2 + 2 NH3 + N-(Hydroxymethyl)urea in the cytosol_0. Methylenediurea aminohydrolase (EC 3.5.3.21), encoded by fig|6666666.1014822.peg.3664.
- H2O + N-(Aminomethyl)urea <=> NH3 + N-(Hydroxymethyl)urea in the cytosol_0. N-(Aminomethyl)urea aminohydrolase (EC 3.5.3.21), encoded by fig|6666666.1014822.peg.3664.
- ATP + CoA + fa6 => PPi + AMP + fa6coa in the cytosol_0. FACOAL160(ISO) (EC 6.2.1.3), encoded by fig|6666666.1014822.peg.1623 or fig|6666666.1014822.peg.2241 or fig|6666666.1014822.peg.1877 or fig|6666666.1014822.peg.2483.
- Glycerol-3-phosphate + fa6coa => CoA + 1-isohexadecanoyl-sn-glycerol 3-phosphate in the cytosol_0. isohexadecanoyl-glycerol-3-phosphate O-acyltransferase (EC 2.3.1.15), encoded by fig|6666666.1014822.peg.1943 or fig|6666666.1014822.peg.1942.
- CoA + 2 H+ + 14-methyl-pentadecanoyl-ACP <=> fa6coa + ACP in the cytosol_0. 14-methyl-pentadecanoyl-ACP:[acyl-carrier-protein] transferase (EC 2.3.1.0), encoded by fig|6666666.1014822.peg.2611.
- CoA + Myristoyl-ACP <=> Myristoyl-CoA + ACP in the cytosol_0. Acyl carrier protein acetyltransferase, encoded by fig|6666666.1014822.peg.2611.
- Glycerol-3-phosphate + Myristoyl-CoA => CoA + 1-tetradecanoyl-sn-glycerol 3-phosphate in the cytosol_0. myristoyl-glycerol-3-phosphate O-acyltransferase (EC 2.3.1.15), encoded by fig|6666666.1014822.peg.1943 or fig|6666666.1014822.peg.1942.
- H2O + 1-tetradecanoyl-sn-glycerol 3-phosphate <=> H+ + Glycerol-3-phosphate + Myristic acid in the cytosol_0. Lysophospholipase L1 (2-acylglycerophosphotidate, n-C14:0) (periplasm) (EC 3.1.1.5), encoded by fig|6666666.1014822.peg.4902 or fig|6666666.1014822.peg.2029.
- Glycerol-3-phosphate + CDP-1,2-diisopentadecanoylglycerol <=> CMP + Diisopentadecanoylphosphatidylglycerophosphate in the cytosol_0. isopentadecanoyl-CDPdiacylglycerol:sn-glycerol-3-phosphate 3-phosphatidyltransferase (EC 2.7.8.5), encoded by fig|6666666.1014822.peg.2824.
- H2O + Diisopentadecanoylphosphatidylglycerophosphate => Phosphate + H+ + Diisopentadecanoylphosphatidylglycerol in the cytosol_0. isopentadecanoyl-Phosphatidylglycerophosphate phosphohydrolase (EC 3.1.3.27), encoded by fig|6666666.1014822.peg.2304 or fig|6666666.1014822.peg.630.
- Glycerol-3-phosphate + fa4coa => CoA + 1-anteisopentadecanoyl-sn-glycerol 3-phosphate in the cytosol_0. anteisopentadecanoyl-glycerol-3-phosphate O-acyltransferase (EC 2.3.1.15), encoded by fig|6666666.1014822.peg.1942 or fig|6666666.1014822.peg.1943.
- Glycerol-3-phosphate + fa11coa => CoA + 1-isoheptadecanoyl-sn-glycerol 3-phosphate in the cytosol_0. isoheptadecanoyl-glycerol-3-phosphate O-acyltransferase (EC 2.3.1.15), encoded by fig|6666666.1014822.peg.1942 or fig|6666666.1014822.peg.1943.
- fa11coa + 1-isoheptadecanoyl-sn-glycerol 3-phosphate => 1,2-diisoheptadecanoyl-sn-glycerol 3-phosphate + CoA + H+ in the cytosol_0. isoheptadecanoyl-1-acylglycerol-3-phosphate O-acyltransferase (EC 2.3.1.51), encoded by unknown gene.
- ATP + 1,2-Diisoheptadecanoyl-sn-glycerol <=> ADP + 1,2-diisoheptadecanoyl-sn-glycerol 3-phosphate in the cytosol_0. isoheptadecanoyl-Diacylglycerol kinase (EC 2.7.1.107), encoded by fig|6666666.1014822.peg.1944.
- CTP + 1,2-diisoheptadecanoyl-sn-glycerol 3-phosphate <=> PPi + H+ + CDP-1,2-diisoheptadecanoylglycerol in the cytosol_0. isoheptadecanoyl-phosphatidate cytidylyltransferase (EC 2.7.7.41), encoded by fig|6666666.1014822.peg.2360.
- L-Serine + CDP-1,2-diisoheptadecanoylglycerol => CMP + 2 H+ + Diisoheptadecanoylphosphatidylserine in the cytosol_0. isoheptadecanoyl-CDPdiacylglycerol-serine O-phosphatidyltransferase (EC 2.7.8.8), encoded by fig|6666666.1014822.peg.1.
- 2 H+ + Diisoheptadecanoylphosphatidylserine <=> CO2 + Diisoheptadecanoylphosphatidylethanolamine in the cytosol_0. isoheptadecanoyl-phosphatidylserine decarboxylase (EC 4.1.1.65), encoded by fig|6666666.1014822.peg.1156 or fig|6666666.1014822.peg.773.
- Glycerol-3-phosphate + CDP-1,2-diisoheptadecanoylglycerol <=> CMP + Diisoheptadecanoylphosphatidylglycerophosphate in the cytosol_0. isoheptadecanoyl-CDPdiacylglycerol:sn-glycerol-3-phosphate 3-phosphatidyltransferase (EC 2.7.8.5), encoded by fig|6666666.1014822.peg.2824.
- H2O + Diisoheptadecanoylphosphatidylglycerophosphate => Phosphate + H+ + Diisoheptadecanoylphosphatidylglycerol in the cytosol_0. isoheptadecanoyl-Phosphatidylglycerophosphate phosphohydrolase (EC 3.1.3.27), encoded by fig|6666666.1014822.peg.2304 or fig|6666666.1014822.peg.630.
- 2 Diisoheptadecanoylphosphatidylglycerol => Glycerol + Isoheptadecanoylcardiolipin (B. subtilis) in the cytosol_0. isoheptadecanoyl-cardiolipin synthase, encoded by unknown gene.
- H2O + 2-dodecanoyl-sn-glycerol 3-phosphate <=> 2 H+ + Glycerol-3-phosphate + ddca in the cytosol_0. Lysophospholipase L2 (2-acylglycerophosphotidate, n-C12:0) (EC 3.1.1.5), encoded by fig|6666666.1014822.peg.4902 or fig|6666666.1014822.peg.2029.
- H2O + 1-dodecanoyl-sn-glycerol 3-phosphate <=> H+ + Glycerol-3-phosphate + ddca in the cytosol_0. Lysophospholipase L1 (2-acylglycerophosphotidate, n-C12:0) (periplasm) (EC 3.1.1.5), encoded by fig|6666666.1014822.peg.4902 or fig|6666666.1014822.peg.2029.
- H2O + 2-octadec-11-enoyl-sn-glycerol 3-phosphate <=> 2 H+ + Glycerol-3-phosphate + octadecenoate in the cytosol_0. Lysophospholipase L2 (2-acylglycerophosphotidate, n-C18:1) (EC 3.1.1.5), encoded by fig|6666666.1014822.peg.4902 or fig|6666666.1014822.peg.2029.
- H2O + 1-octadec-11-enoyl-sn-glycerol 3-phosphate <=> 2 H+ + Glycerol-3-phosphate + octadecenoate in the cytosol_0. Lysophospholipase L1 (2-acylglycerophosphotidate, n-C18:1) (periplasm) (EC 3.1.1.5), encoded by fig|6666666.1014822.peg.4902 or fig|6666666.1014822.peg.2029.
- Glycerol-3-phosphate + CDP-1,2-dianteisopentadecanoylglycerol <=> CMP + Dianteisopentadecanoylphosphatidylglycerophosphate in the cytosol_0. anteisopentadecanoyl-CDPdiacylglycerol:sn-glycerol-3-phosphate 3-phosphatidyltransferase (EC 2.7.8.5), encoded by fig|6666666.1014822.peg.2824.
- H2O + Dianteisopentadecanoylphosphatidylglycerophosphate => Phosphate + H+ + Dianteisopentadecanoylphosphatidylglycerol in the cytosol_0. anteisopentadecanoyl-Phosphatidylglycerophosphate phosphohydrolase (EC 3.1.3.27), encoded by fig|6666666.1014822.peg.2304 or fig|6666666.1014822.peg.630.
- H2O + 1-hexadecanoyl-sn-glycerol 3-phosphate <=> 2 H+ + Glycerol-3-phosphate + Palmitate in the cytosol_0. Lysophospholipase L1 (2-acylglycerophosphotidate, n-C16:0) (periplasm) (EC 3.1.1.5), encoded by fig|6666666.1014822.peg.4902 or fig|6666666.1014822.peg.2029.
- H+ + Glycerol-3-phosphate + Octadecanoyl-ACP => ACP + 1-octadecanoyl-sn-glycerol 3-phosphate in the cytosol_0. glycerol-3-phosphate acyltransferase (C18:0) (EC 2.3.1.15), encoded by fig|6666666.1014822.peg.1943 or fig|6666666.1014822.peg.1942.
- CoA + H+ + Octodecanoyl-ACP <=> strcoa + ACP in the cytosol_0. stearyl-ACP:[acyl-carrier-protein] transferase (EC 2.3.1.3), encoded by fig|6666666.1014822.peg.2611.
- CoA + 2 H+ + 13-methyl-tetra-decanoyl-ACP <=> fa3coa + ACP in the cytosol_0. 13-methyl-tetra-decanoyl-ACP:[acyl-carrier-protein] transferase (EC 2.3.1.0), encoded by fig|6666666.1014822.peg.2611.
- Glycerol-3-phosphate + fa3coa => CoA + 1-isopentadecanoyl-sn-glycerol 3-phosphate in the cytosol_0. isopentadecanoyl-glycerol-3-phosphate O-acyltransferase (EC 2.3.1.15), encoded by fig|6666666.1014822.peg.1942 or fig|6666666.1014822.peg.1943.
- 2-Methylbutyryl-CoA + ACP <=> CoA + H+ + 2-methylbutyryl-ACP in the cytosol_0. 2-methylbutanoyl-CoA:[acyl-carrier-protein] transferase (EC 2.3.1.0), encoded by fig|6666666.1014822.peg.2611.
- Malonyl-acyl-carrierprotein- + 2-methylbutyryl-ACP => CO2 + ACP + 4-methyl-3-oxo-hexanoyl-ACP in the cytosol_0. 4-methyl-3-oxo-hexanoyl-ACP:malonyl-[acyl-carrier-protein] C-acyltransferase (decarboxylating) (EC 2.3.1.0), encoded by (fig|6666666.1014822.peg.2610 or fig|6666666.1014822.peg.1874) and fig|6666666.1014822.peg.2614.
- Isobutyryl-CoA + ACP <=> CoA + H+ + isobutyryl-ACP in the cytosol_0. 2-methylpropionyl-CoA:[acyl-carrier-protein] transferase (EC 2.3.1.0), encoded by fig|6666666.1014822.peg.2611.
- Malonyl-acyl-carrierprotein- + isobutyryl-ACP => CO2 + ACP + 4-methyl-3-oxo-pentanoyl-ACP in the cytosol_0. 2-methylpropionyl-ACP:malonyl-[acyl-carrier-protein] C-acyltransferase (decarboxylating) (EC 2.3.1.0), encoded by fig|6666666.1014822.peg.2614 and (fig|6666666.1014822.peg.2610 or fig|6666666.1014822.peg.1874).
- CoA + 2 H+ + 14-methyl-hexa-decanoyl-ACP <=> fa12coa + ACP in the cytosol_0. 14-methyl-hexa-decanoyl-ACP:[acyl-carrier-protein] transferase (EC 2.3.1.0), encoded by fig|6666666.1014822.peg.2611.
- Glycerol-3-phosphate + fa12coa => CoA + 1-anteisoheptadecanoyl-sn-glycerol 3-phosphate in the cytosol_0. anteisoheptadecanoyl-glycerol-3-phosphate O-acyltransferase (EC 2.3.1.15), encoded by fig|6666666.1014822.peg.1942 or fig|6666666.1014822.peg.1943.
- 1-anteisoheptadecanoyl-sn-glycerol 3-phosphate + fa12coa => 1,2-dianteisoheptadecanoyl-sn-glycerol 3-phosphate + CoA + H+ in the cytosol_0. anteisoheptadecanoyl-1-acylglycerol-3-phosphate O-acyltransferase (EC 2.3.1.51), encoded by unknown gene.
- ATP + 1,2-Dianteisoheptadecanoyl-sn-glycerol <=> ADP + 1,2-dianteisoheptadecanoyl-sn-glycerol 3-phosphate in the cytosol_0. anteisoheptadecanoyl-Diacylglycerol kinase (EC 2.7.1.107), encoded by fig|6666666.1014822.peg.1944.
- CTP + 1,2-dianteisoheptadecanoyl-sn-glycerol 3-phosphate <=> PPi + H+ + CDP-1,2-dianteisoheptadecanoylglycerol in the cytosol_0. anteisoheptadecanoyl-phosphatidate cytidylyltransferase (EC 2.7.7.41), encoded by fig|6666666.1014822.peg.2360.
- L-Serine + CDP-1,2-dianteisoheptadecanoylglycerol => CMP + 2 H+ + Dianteisoheptadecanoylphosphatidylserine in the cytosol_0. anteisoheptadecanoyl-CDPdiacylglycerol-serine O-phosphatidyltransferase (EC 2.7.8.8), encoded by fig|6666666.1014822.peg.1.
- 2 H+ + Dianteisoheptadecanoylphosphatidylserine <=> CO2 + Dianteisoheptadecanoylphosphatidylethanolamine in the cytosol_0. anteisoheptadecanoyl-phosphatidylserine decarboxylase (EC 4.1.1.65), encoded by fig|6666666.1014822.peg.1156 or fig|6666666.1014822.peg.773.
- Glycerol-3-phosphate + CDP-1,2-dianteisoheptadecanoylglycerol <=> CMP + Dianteisoheptadecanoylphosphatidylglycerophosphate in the cytosol_0. anteisoheptadecanoyl-CDPdiacylglycerol:sn-glycerol-3-phosphate 3-phosphatidyltransferase (EC 2.7.8.5), encoded by fig|6666666.1014822.peg.2824.
- H2O + Dianteisoheptadecanoylphosphatidylglycerophosphate => Phosphate + H+ + Dianteisoheptadecanoylphosphatidylglycerol in the cytosol_0. anteisoheptadecanoyl-Phosphatidylglycerophosphate phosphohydrolase (EC 3.1.3.27), encoded by fig|6666666.1014822.peg.2304 or fig|6666666.1014822.peg.630.
- 2 Dianteisoheptadecanoylphosphatidylglycerol => Glycerol + Anteisoheptadecanoylcardiolipin (B. subtilis) in the cytosol_0. anteisoheptadecanoyl-cardiolipin synthase, encoded by unknown gene.
- CoA + 2 H+ + 12-methyl-tetra-decanoyl-ACP <=> fa4coa + ACP in the cytosol_0. 12-methyl-tetra-decanoyl-ACP:[acyl-carrier-protein] transferase (EC 2.3.1.0), encoded by fig|6666666.1014822.peg.2611.
- CoA + 2 H+ + 12-methyl-tridecanoyl-ACP <=> fa1coa + ACP in the cytosol_0. 12-methyl-tridecanoyl-ACP:[acyl-carrier-protein] transferase (EC 2.3.1.0), encoded by fig|6666666.1014822.peg.2611.
- Glycerol-3-phosphate + fa1coa => CoA + 1-isotetradecanoyl-sn-glycerol 3-phosphate in the cytosol_0. isotetradecanoyl-glycerol-3-phosphate O-acyltransferase (EC 2.3.1.15), encoded by fig|6666666.1014822.peg.1942 or fig|6666666.1014822.peg.1943.
- CoA + 2 H+ + 15-methyl-hexa-decanoyl-ACP <=> fa11coa + ACP in the cytosol_0. 15-methyl-hexa-decanoyl-ACP:[acyl-carrier-protein] transferase (EC 2.3.1.0), encoded by fig|6666666.1014822.peg.2611.
- Isovaleryl-CoA + ACP <=> CoA + H+ + isovaleryl-ACP in the cytosol_0. 3-methylbutanoyl-CoA:[acyl-carrier-protein] transferase (EC 2.3.1.0), encoded by fig|6666666.1014822.peg.2611.
- Malonyl-acyl-carrierprotein- + isovaleryl-ACP => CO2 + ACP + 5-methyl-3-oxo-hexanoyl-ACP in the cytosol_0. 3-methylbutanoyl-ACP:malonyl-[acyl-carrier-protein] C-acyltransferase (decarboxylating) (EC 2.3.1.0), encoded by (fig|6666666.1014822.peg.1874 or fig|6666666.1014822.peg.2610) and fig|6666666.1014822.peg.2614.
- H2O + 2 NADP + CO2 + ACP + Myristoyl-ACP => Malonyl-acyl-carrierprotein- + 2 H+ + 2 NADPH + Dodecanoyl-ACP in the cytosol_0. fatty-acyl-ACP synthase (n-C14:0ACP), mitochondrial, encoded by unknown gene.
- Glycerol-3-phosphate + Dodecanoyl-ACP => ACP + 1-dodecanoyl-sn-glycerol 3-phosphate in the cytosol_0. glycerol-3-phosphate acyltransferase (C12:0) (EC 2.3.1.15), encoded by fig|6666666.1014822.peg.1943 or fig|6666666.1014822.peg.1942.
- Malonyl-acyl-carrierprotein- + 7-methyl-octanoyl-ACP => CO2 + ACP + 9-methyl-3-oxo-decanoyl-ACP in the cytosol_0. 7-methyl-octanoyl-ACP:malonyl-[acyl-carrier-protein] C-acyltransferase (decarboxylating) (EC 2.3.1.0), encoded by fig|6666666.1014822.peg.2614 and (fig|6666666.1014822.peg.2610 or fig|6666666.1014822.peg.1874).
- 9-methyl-3-oxo-decanoyl-ACP + H+ + NADPH => 9-methyl-3-hydroxy-decanoyl-ACP + NADP in the cytosol_0. 9-methyl-3-oxo-decanoyl-ACP:NADP+ oxidoreductase (EC 1.1.1.0), encoded by unknown gene.
- 9-methyl-3-hydroxy-decanoyl-ACP => 9-methyl-trans-dec-2-enoyl-ACP + H2O in the cytosol_0. 9-methyl-3-hydroxy-decanoyl-ACP hydro-lyase (EC 4.2.1.0), encoded by unknown gene.
- H+ + NADH + 9-methyl-trans-dec-2-enoyl-ACP => 9-methyl-decanoyl-ACP + NAD in the cytosol_0. 9-methyl-trans-dec-2-enoyl-ACP:NAD+ oxidoreductase (A-specific) (EC 1.3.1.0), encoded by unknown gene.
- Malonyl-acyl-carrierprotein- + 9-methyl-decanoyl-ACP => CO2 + ACP + 11-methyl-3-oxo-dodecanoyl-ACP in the cytosol_0. 9-methyl-decanoyl-ACP:malonyl-[acyl-carrier-protein] C-acyltransferase (decarboxylating) (EC 2.3.1.0), encoded by fig|6666666.1014822.peg.2614 and (fig|6666666.1014822.peg.2610 or fig|6666666.1014822.peg.1874).
- H+ + NADPH + 11-methyl-3-oxo-dodecanoyl-ACP => 11-methyl-3-hydroxy-dodecanoyl-ACP + NADP in the cytosol_0. 11-methyl-3-oxo-dodecanoyl-ACP:NADP+ oxidoreductase (EC 1.1.1.0), encoded by unknown gene.
- 11-methyl-3-hydroxy-dodecanoyl-ACP => 11-methyl-trans-dodec-2-enoyl-ACP + H2O in the cytosol_0. 11-methyl-3-hydroxy-dodecanoyl-ACP hydro-lyase (EC 4.2.1.0), encoded by unknown gene.
- 11-methyl-trans-dodec-2-enoyl-ACP + NADH + H+ => 11-methyl-dodecanoyl-ACP + NAD in the cytosol_0. 11-methyl-trans-dodec-2-enoyl-ACP:NAD+ oxidoreductase (A-specific) (EC 1.3.1.0), encoded by unknown gene.
- Malonyl-acyl-carrierprotein- + 11-methyl-dodecanoyl-ACP => CO2 + ACP + 13-methyl-3-oxo-tetra-decanoyl-ACP in the cytosol_0. 11-methyl-dodecanoyl-ACP:malonyl-[acyl-carrier-protein] C-acyltransferase (decarboxylating) (EC 2.3.1.0), encoded by (fig|6666666.1014822.peg.2610 or fig|6666666.1014822.peg.1874) and fig|6666666.1014822.peg.2614.
- H+ + NADPH + 13-methyl-3-oxo-tetra-decanoyl-ACP => NADP + 13-methyl-3-hydroxy-tetra-decanoyl-ACP in the cytosol_0. 13-methyl-3-oxo-tetra-decanoyl-ACP:NADP+ oxidoreductase (EC 1.1.1.0), encoded by unknown gene.
- 13-methyl-3-hydroxy-tetra-decanoyl-ACP => 13-methyl-trans-tetra-dec-2-enoyl-ACP + H2O in the cytosol_0. 13-methyl-3-hydroxy-tetra-decanoyl-ACP hydro-lyase (EC 4.2.1.0), encoded by unknown gene.
- NADH + 13-methyl-trans-tetra-dec-2-enoyl-ACP + H+ => 13-methyl-tetra-decanoyl-ACP + NAD in the cytosol_0. 13-methyl-trans-tetra-dec-2-enoyl-ACP:NAD+ oxidoreductase (A-specific) (EC 1.3.1.0), encoded by unknown gene.
- Malonyl-acyl-carrierprotein- + 13-methyl-tetra-decanoyl-ACP => CO2 + ACP + 15-methyl-3-oxo-hexa-decanoyl-ACP in the cytosol_0. 13-methyl-tetra-decanoyl-ACP:malonyl-[acyl-carrier-protein] C-acyltransferase (decarboxylating) (EC 2.3.1.0), encoded by fig|6666666.1014822.peg.2614 and (fig|6666666.1014822.peg.1874 or fig|6666666.1014822.peg.2610).
- H+ + 15-methyl-3-oxo-hexa-decanoyl-ACP + NADPH => 15-methyl-3-hydroxy-hexa-decanoyl-ACP + NADP in the cytosol_0. 15-methyl-3-oxo-hexa-decanoyl-ACP:NADP+ oxidoreductase (EC 1.1.1.0), encoded by unknown gene.
- 15-methyl-3-hydroxy-hexa-decanoyl-ACP => H2O + 15-methyl-trans-hexa-dec-2-enoyl-ACP in the cytosol_0. 15-methyl-3-hydroxy-hexa-decanoyl-ACP hydro-lyase (EC 4.2.1.0), encoded by unknown gene.
- H+ + 15-methyl-trans-hexa-dec-2-enoyl-ACP + NADH => NAD + 15-methyl-hexa-decanoyl-ACP in the cytosol_0. 15-methyl-trans-hexa-dec-2-enoyl-ACP:NAD+ oxidoreductase (A-specific) (EC 1.3.1.0), encoded by unknown gene.
- Malonyl-acyl-carrierprotein- + 6-methyl-octanoyl-ACP => CO2 + ACP + 8-methyl-3-oxo-decanoyl-ACP in the cytosol_0. 6-methyl-octanoyl-ACP:malonyl-[acyl-carrier-protein] C-acyltransferase (decarboxylating) (EC 2.3.1.0), encoded by fig|6666666.1014822.peg.2614 and (fig|6666666.1014822.peg.1874 or fig|6666666.1014822.peg.2610).
- NADPH + H+ + 8-methyl-3-oxo-decanoyl-ACP => NADP + 8-methyl-3-hydroxy-decanoyl-ACP in the cytosol_0. 8-methyl-3-oxo-decanoyl-ACP:NADP+ oxidoreductase (EC 1.1.1.0), encoded by unknown gene.
- 8-methyl-3-hydroxy-decanoyl-ACP => 8-methyl-trans-dec-2-enoyl-ACP + H2O in the cytosol_0. 8-methyl-3-hydroxy-decanoyl-ACP hydro-lyase (EC 4.2.1.0), encoded by unknown gene.
- NADH + 8-methyl-trans-dec-2-enoyl-ACP + H+ => 8-methyl-decanoyl-ACP + NAD in the cytosol_0. 8-methyl-trans-dec-2-enoyl-ACP:NAD+ oxidoreductase (A-specific) (EC 1.3.1.0), encoded by unknown gene.
- Malonyl-acyl-carrierprotein- + 8-methyl-decanoyl-ACP => CO2 + ACP + 10-methyl-3-oxo-dodecanoyl-ACP in the cytosol_0. 8-methyl-decanoyl-ACP:malonyl-[acyl-carrier-protein] C-acyltransferase (decarboxylating) (EC 2.3.1.0), encoded by (fig|6666666.1014822.peg.1874 or fig|6666666.1014822.peg.2610) and fig|6666666.1014822.peg.2614.
- H+ + 10-methyl-3-oxo-dodecanoyl-ACP + NADPH => 10-methyl-3-hydroxy-dodecanoyl-ACP + NADP in the cytosol_0. 10-methyl-3-oxo-dodecanoyl-ACP:NADP+ oxidoreductase (EC 1.1.1.0), encoded by unknown gene.
- 10-methyl-3-hydroxy-dodecanoyl-ACP => 10-methyl-trans-dodec-2-enoyl-ACP + H2O in the cytosol_0. 10-methyl-3-hydroxy-dodecanoyl-ACP hydro-lyase (EC 4.2.1.0), encoded by unknown gene.
- NADPH + 10-methyl-trans-dodec-2-enoyl-ACP + H+ => NADP + 10-methyl-dodecanoyl-ACP in the cytosol_0. 10-methyl-trans-dodec-2-enoyl-ACP:NADP+ oxidoreductase (A-specific) (EC 1.3.1.0), encoded by unknown gene.
- Malonyl-acyl-carrierprotein- + 10-methyl-dodecanoyl-ACP => CO2 + ACP + 12-methyl-3-oxo-tetra-decanoyl-ACP in the cytosol_0. 10-methyl-dodecanoyl-ACP:malonyl-[acyl-carrier-protein] C-acyltransferase (decarboxylating) (EC 2.3.1.0), encoded by fig|6666666.1014822.peg.2614 and (fig|6666666.1014822.peg.2610 or fig|6666666.1014822.peg.1874).
- H+ + 12-methyl-3-oxo-tetra-decanoyl-ACP + NADPH => 12-methyl-3-hydroxy-tetra-decanoyl-ACP + NADP in the cytosol_0. 12-methyl-3-oxo-tetra-decanoyl-ACP:NADP+ oxidoreductase (EC 1.1.1.0), encoded by unknown gene.
- 12-methyl-3-hydroxy-tetra-decanoyl-ACP => H2O + 12-methyl-trans-tetra-dec-2-enoyl-ACP in the cytosol_0. 12-methyl-3-hydroxy-tetra-decanoyl-ACP hydro-lyase (EC 4.2.1.0), encoded by unknown gene.
- 12-methyl-trans-tetra-dec-2-enoyl-ACP + H+ + NADH => 12-methyl-tetra-decanoyl-ACP + NAD in the cytosol_0. 12-methyl-trans-tetra-dec-2-enoyl-ACP:NAD+ oxidoreductase (A-specific) (EC 1.3.1.0), encoded by unknown gene.
- Malonyl-acyl-carrierprotein- + 12-methyl-tetra-decanoyl-ACP => CO2 + ACP + 14-methyl-3-oxo-hexa-decanoyl-ACP in the cytosol_0. 12-methyl-tetra-decanoyl-ACP:malonyl-[acyl-carrier-protein] C-acyltransferase (decarboxylating) (EC 2.3.1.0), encoded by (fig|6666666.1014822.peg.1874 or fig|6666666.1014822.peg.2610) and fig|6666666.1014822.peg.2614.
- H+ + 14-methyl-3-oxo-hexa-decanoyl-ACP + NADPH => NADP + 14-methyl-3-hydroxy-hexa-decanoyl-ACP in the cytosol_0. 14-methyl-3-oxo-hexa-decanoyl-ACP:NADP+ oxidoreductase (EC 1.1.1.0), encoded by unknown gene.
- 14-methyl-3-hydroxy-hexa-decanoyl-ACP => H2O + 14-methyl-trans-hexa-dec-2-enoyl-ACP in the cytosol_0. 14-methyl-3-hydroxy-hexa-decanoyl-ACP hydro-lyase (EC 4.2.1.0), encoded by unknown gene.
- NADPH + 14-methyl-trans-hexa-dec-2-enoyl-ACP + H+ => 14-methyl-hexa-decanoyl-ACP + NADP in the cytosol_0. 14-methyl-trans-hexa-dec-2-enoyl-ACP:NADP+ oxidoreductase (A-specific) (EC 1.3.1.0), encoded by unknown gene.
- Malonyl-acyl-carrierprotein- + 4-methyl-pentanoyl-ACP => CO2 + ACP + 6-methyl-3-oxo-heptanoyl-ACP in the cytosol_0. 4-methyl-pentanoyl-ACP:malonyl-[acyl-carrier-protein] C-acyltransferase (decarboxylating) (EC 2.3.1.0), encoded by fig|6666666.1014822.peg.2614 and (fig|6666666.1014822.peg.1874 or fig|6666666.1014822.peg.2610).
- Malonyl-acyl-carrierprotein- + 6-methyl-heptanoyl-ACP => CO2 + ACP + 8-methyl-3-oxo-nonanoyl-ACP in the cytosol_0. 6-methyl-heptanoyl-ACP:malonyl-[acyl-carrier-protein] C-acyltransferase (decarboxylating) (EC 2.3.1.0), encoded by fig|6666666.1014822.peg.2614 and (fig|6666666.1014822.peg.2610 or fig|6666666.1014822.peg.1874).
- Malonyl-acyl-carrierprotein- + 12-methyl-tridecanoyl-ACP => CO2 + ACP + 14-methyl-3-oxo-pentadecanoyl-ACP in the cytosol_0. 12-methyl-tridecanoyl-ACP:malonyl-[acyl-carrier-protein] C-acyltransferase (decarboxylating) (EC 2.3.1.0), encoded by fig|6666666.1014822.peg.2614 and (fig|6666666.1014822.peg.2610 or fig|6666666.1014822.peg.1874).
- Malonyl-acyl-carrierprotein- + 5-methyl-hexanoyl-ACP => CO2 + ACP + 7-methyl-3-oxo-octanoyl-ACP in the cytosol_0. 5-methyl-hexanoyl-ACP:malonyl-[acyl-carrier-protein] C-acyltransferase (decarboxylating) (EC 2.3.1.0), encoded by (fig|6666666.1014822.peg.2610 or fig|6666666.1014822.peg.1874) and fig|6666666.1014822.peg.2614.
- H+ + 7-methyl-3-oxo-octanoyl-ACP + NADPH => 7-methyl-3-hydroxy-octanoyl-ACP + NADP in the cytosol_0. 7-methyl-3-oxo-octanoyl-ACP:NADP+ oxidoreductase (EC 1.1.1.0), encoded by unknown gene.